One subsystem of EMBL GEMs Bacillus infantis NRRL B 14911, a genome-scale metabolic model of Bacillus infantis NRRL B 14911: 87 reactions and 12 genes.
The model file names no subsystems; reactions are grouped by the subsystem or pathway that their identifiers have in BiGG, VMH, KEGG or MetaCyc, so a group may be only a fragment of its pathway.

reaction | equation | compartment | EC | gene rule | PMID
Acyl-(acyl carrier protein):phosphate acyltransferase (C12:0) | Dodecanoyl-ACP (n-C12:0ACP) + H+ + Phosphate → Acyl carrier protein + Dodecanoly-phosphate (n-C12:0) | cytosol | - | plsX [WP_035403531_1] | -
Acyl-phosphate:glycerol-3-phosphate acyltransferase (C12:0) | Dodecanoly-phosphate (n-C12:0) + Glycerol 3-phosphate → 1-dodecanoyl-sn-glycerol 3-phosphate + H+ + Phosphate | cytosol | - | plsY [WP_009790933_1] | -
1-tetradecanoyl-sn-glycerol 3-phosphate O-acyltransferase (n-C12:0) | 1-dodecanoyl-sn-glycerol 3-phosphate + Dodecanoyl-ACP (n-C12:0ACP) → Acyl carrier protein + 1,2-didodecanoyl-sn-glycerol 3-phosphate | cytosol | 2.3.1.51 | - | -
CDP-diacylglycerol synthetase (n-C12:0) | CTP + H+ + 1,2-didodecanoyl-sn-glycerol 3-phosphate → CDP-1,2-didodecanoylglycerol + Diphosphate | cytosol | 2.7.7.41 | WP_009791341.1 | -
Phosphatidylserine syntase (n-C12:0) | CDP-1,2-didodecanoylglycerol + L-Serine → CMP + H+ + Phosphatidylserine (didodecanoyl, n-C12:0) | cytosol | 2.7.8.8 | pssA [WP_022543365_1] | -
Phosphatidylserine decarboxylase (n-C12:0) | H+ + Phosphatidylserine (didodecanoyl, n-C12:0) → CO2 + Phosphatidylethanolamine (didodecanoyl, n-C12:0) | cytosol | 4.1.1.65 | - | -
Acylphosphatase (C12:0) | Dodecanoly-phosphate (n-C12:0) + H2O → Dodecanoate (n-C12:0) + 2 H+ + Phosphate | cytosol | - | WP_009792181.1 | -
2-acyl-glycerophospho-glycerol acyltransferase (n-C12:0) | 2-Acyl-sn-glycero-3-phosphoglycerol (n-C12:0) + ATP + Dodecanoate (n-C12:0) → AMP + Phosphatidylglycerol (didodecanoyl, n-C12:0) + Diphosphate | cytosol | - | - | -
Acyl-(acyl carrier protein):phosphate acyltransferase (C14:0) | H+ + Myristoyl-ACP (n-C14:0ACP) + Phosphate → Acyl carrier protein + Tetradecanoyl-phosphate (n-C14:0) | cytosol | - | plsX [WP_035403531_1] | -
Acyl-phosphate:glycerol-3-phosphate acyltransferase (C14:0) | Glycerol 3-phosphate + Tetradecanoyl-phosphate (n-C14:0) → 1-tetradecanoyl-sn-glycerol 3-phosphate + H+ + Phosphate | cytosol | - | plsY [WP_009790933_1] | -
1-tetradecanoyl-sn-glycerol 3-phosphate O-acyltransferase (n-C14:0) | 1-tetradecanoyl-sn-glycerol 3-phosphate + Myristoyl-ACP (n-C14:0ACP) → Acyl carrier protein + 1,2-ditetradecanoyl-sn-glycerol 3-phosphate | cytosol | 2.3.1.51 | - | -
CDP-diacylglycerol synthetase (n-C14:0) | CTP + H+ + 1,2-ditetradecanoyl-sn-glycerol 3-phosphate → CDP-1,2-ditetradecanoylglycerol + Diphosphate | cytosol | 2.7.7.41 | WP_009791341.1 | -
Phosphatidylserine syntase (n-C14:0) | CDP-1,2-ditetradecanoylglycerol + L-Serine → CMP + H+ + Phosphatidylserine (ditetradecanoyl, n-C14:0) | cytosol | - | pssA [WP_022543365_1] | -
Phosphatidylserine decarboxylase (n-C14:0) | H+ + Phosphatidylserine (ditetradecanoyl, n-C14:0) → CO2 + Phosphatidylethanolamine (ditetradecanoyl, n-C14:0) | cytosol | - | - | -
Acylphosphatase (C14:0) | H2O + Tetradecanoyl-phosphate (n-C14:0) → 2 H+ + Phosphate + Tetradecanoate (n-C14:0) | cytosol | - | WP_009792181.1 | -
Acyl-(acyl carrier protein):phosphate acyltransferase (C14:1) | H+ + Phosphate + Cis-tetradec-7-enoyl-[acyl-carrier protein] (n-C14:1) → Acyl carrier protein + Tetradecanoyl-phosphate (n-C14:1) | cytosol | - | plsX [WP_035403531_1] | -
Acyl-phosphate:glycerol-3-phosphate acyltransferase (C14:1) | Glycerol 3-phosphate + Tetradecanoyl-phosphate (n-C14:1) → 1-tetradec-7-enoyl-sn-glycerol 3-phosphate + H+ + Phosphate | cytosol | - | plsY [WP_009790933_1] | -
1-tetradec-7-enoyl-sn-glycerol 3-phosphate O-acyltransferase (n-C14:1) | 1-tetradec-7-enoyl-sn-glycerol 3-phosphate + Cis-tetradec-7-enoyl-[acyl-carrier protein] (n-C14:1) → Acyl carrier protein + 1,2-ditetradec-7-enoyl-sn-glycerol 3-phosphate | cytosol | 2.3.1.51 | - | -
Acyl-(acyl carrier protein):phosphate acyltransferase (C16:0) | H+ + Palmitoyl-ACP (n-C16:0ACP) + Phosphate → Acyl carrier protein + Hexadecanoyl-phosphate (n-C16:0) | cytosol | - | plsX [WP_035403531_1] | -
Acyl-phosphate:glycerol-3-phosphate acyltransferase (C16:0) | Glycerol 3-phosphate + Hexadecanoyl-phosphate (n-C16:0) → 1-hexadecanoyl-sn-glycerol 3-phosphate + H+ + Phosphate | cytosol | - | plsY [WP_009790933_1] | -
1-hexadecanoyl-sn-glycerol 3-phosphate O-acyltransferase (n-C16:0) | 1-hexadecanoyl-sn-glycerol 3-phosphate + Palmitoyl-ACP (n-C16:0ACP) → Acyl carrier protein + 1,2-dihexadecanoyl-sn-glycerol 3-phosphate | cytosol | 2.3.1.51 | ACZZZ1_RS16990 [WP_009794826_1] | -
CDP-diacylglycerol synthetase (n-C16:0) | CTP + H+ + 1,2-dihexadecanoyl-sn-glycerol 3-phosphate → CDP-1,2-dihexadecanoylglycerol + Diphosphate | cytosol | 2.7.7.41 | WP_009791341.1 | -
Phosphatidylserine syntase (n-C16:0) | CDP-1,2-dihexadecanoylglycerol + L-Serine → CMP + H+ + Phosphatidylserine (dihexadecanoyl, n-C16:0) | cytosol | 2.7.8.8 | pssA [WP_022543365_1] | -
Phosphatidylserine decarboxylase (n-C16:0) | H+ + Phosphatidylserine (dihexadecanoyl, n-C16:0) → CO2 + Phosphatidylethanolamine (dihexadecanoyl, n-C16:0) | cytosol | 4.1.1.65 | - | -
Acylphosphatase (C16:0) | H2O + Hexadecanoyl-phosphate (n-C16:0) → 2 H+ + Hexadecanoate (n-C16:0) + Phosphate | cytosol | - | WP_009792181.1 | -
Acyl-(acyl carrier protein):phosphate acyltransferase (C16:1) | H+ + Cis-hexadec-9-enoyl-[acyl-carrier protein] (n-C16:1) + Phosphate → Acyl carrier protein + Hexadecanoyl-phosphate (n-C16:1) | cytosol | - | plsX [WP_035403531_1] | -
Acyl-phosphate:glycerol-3-phosphate acyltransferase (C16:1) | Glycerol 3-phosphate + Hexadecanoyl-phosphate (n-C16:1) → 1-hexadec-9-enoyl-sn-glycerol 3-phosphate + H+ + Phosphate | cytosol | - | plsY [WP_009790933_1] | -
1-hexadec-7-enoyl-sn-glycerol 3-phosphate O-acyltransferase (n-C16:1) | 1-hexadec-9-enoyl-sn-glycerol 3-phosphate + Cis-hexadec-9-enoyl-[acyl-carrier protein] (n-C16:1) → Acyl carrier protein + 1,2-dihexadec-9-enoyl-sn-glycerol 3-phosphate | cytosol | 2.3.1.51 | ACZZZ1_RS16990 [WP_009794826_1] | -
CDP-diacylglycerol synthetase (n-C16:1) | CTP + H+ + 1,2-dihexadec-9-enoyl-sn-glycerol 3-phosphate → CDP-1,2-dihexadec-9-enoylglycerol + Diphosphate | cytosol | 2.7.7.41 | WP_009791341.1 | -
Phosphatidylserine syntase (n-C16:1) | CDP-1,2-dihexadec-9-enoylglycerol + L-Serine → CMP + H+ + Phosphatidylserine (dihexadec-9-enoyl, n-C16:1) | cytosol | 2.7.8.8 | pssA [WP_022543365_1] | -
Phosphatidylserine decarboxylase (n-C16:1) | H+ + Phosphatidylserine (dihexadec-9-enoyl, n-C16:1) → CO2 + Phosphatidylethanolamine (dihexadec-9enoyl, n-C16:1) | cytosol | 4.1.1.65 | - | -
Acylphosphatase (C16:1) | H2O + Hexadecanoyl-phosphate (n-C16:1) → 2 H+ + Hexadecenoate (n-C16:1) + Phosphate | cytosol | - | WP_009792181.1 | -
Acyl-(acyl carrier protein):phosphate acyltransferase (C18:0) | H+ + Octadecanoyl-ACP (n-C18:0ACP) + Phosphate → Acyl carrier protein + Octadecanoyl-phosphate (n-C18:0) | cytosol | - | plsX [WP_035403531_1] | -
Acyl-phosphate:glycerol-3-phosphate acyltransferase (C18:0) | Glycerol 3-phosphate + Octadecanoyl-phosphate (n-C18:0) → 1-octadecanoyl-sn-glycerol 3-phosphate + H+ + Phosphate | cytosol | - | plsY [WP_009790933_1] | -
1-octadecanoyl-sn-glycerol 3-phosphate O-acyltransferase (n-C18:0) | 1-octadecanoyl-sn-glycerol 3-phosphate + Octadecanoyl-ACP (n-C18:0ACP) → Acyl carrier protein + 1,2-dioctadecanoyl-sn-glycerol 3-phosphate | cytosol | 2.3.1.51 | ACZZZ1_RS16990 [WP_009794826_1] | -
CDP-diacylglycerol synthetase (n-C18:0) | CTP + H+ + 1,2-dioctadecanoyl-sn-glycerol 3-phosphate → CDP-1,2-dioctadecanoylglycerol + Diphosphate | cytosol | 2.7.7.41 | WP_009791341.1 | -
Phosphatidylserine syntase (n-C18:0) | CDP-1,2-dioctadecanoylglycerol + L-Serine → CMP + H+ + Phosphatidylserine (dioctadecanoyl, n-C18:0) | cytosol | 2.7.8.8 | pssA [WP_022543365_1] | -
Phosphatidylserine decarboxylase (n-C18:0) | H+ + Phosphatidylserine (dioctadecanoyl, n-C18:0) → CO2 + Phosphatidylethanolamine (dioctadecanoyl, n-C18:0) | cytosol | 4.1.1.65 | - | -
Acylphosphatase (C18:0) | H2O + Octadecanoyl-phosphate (n-C18:0) → 2 H+ + Octadecanoate (n-C18:0) + Phosphate | cytosol | - | WP_009792181.1 | -
2-acyl-glycerophospho-glycerol acyltransferase (n-C18:0) | 2-Acyl-sn-glycero-3-phosphoglycerol (n-C18:0) + ATP + Octadecanoate (n-C18:0) → AMP + Phosphatidylglycerol (dioctadecanoyl, n-C18:0) + Diphosphate | cytosol | - | - | -
Acyl-(acyl carrier protein):phosphate acyltransferase (C18:1) | H+ + Cis-octadec-11-enoyl-[acyl-carrier protein] (n-C18:1) + Phosphate → Acyl carrier protein + Octadecanoyl-phosphate (n-C18:1) | cytosol | - | plsX [WP_035403531_1] | -
Acyl-phosphate:glycerol-3-phosphate acyltransferase (C18:1) | Glycerol 3-phosphate + Octadecanoyl-phosphate (n-C18:1) → 1-octadec-11-enoyl-sn-glycerol 3-phosphate + H+ + Phosphate | cytosol | - | plsY [WP_009790933_1] | -
1-octadec-7-enoyl-sn-glycerol 3-phosphate O-acyltransferase (n-C18:1) | 1-octadec-11-enoyl-sn-glycerol 3-phosphate + Cis-octadec-11-enoyl-[acyl-carrier protein] (n-C18:1) → Acyl carrier protein + 1,2-dioctadec-11-enoyl-sn-glycerol 3-phosphate | cytosol | 2.3.1.51 | ACZZZ1_RS16990 [WP_009794826_1] | -
CDP-diacylglycerol synthetase (n-C18:1) | CTP + H+ + 1,2-dioctadec-11-enoyl-sn-glycerol 3-phosphate → CDP-1,2-dioctadec-11-enoylglycerol + Diphosphate | cytosol | 2.7.7.41 | WP_009791341.1 | -
Phosphatidylglycerol synthase (n-C18:1) | CDP-1,2-dioctadec-11-enoylglycerol + Glycerol 3-phosphate → CMP + H+ + Phosphatidylglycerophosphate (dioctadec-11-enoyl, n-C18:1) | cytosol | 2.7.8.5 | - | -
Acylphosphatase (C18:1) | H2O + Octadecanoyl-phosphate (n-C18:1) → 2 H+ + Octadecenoate (n-C18:1) + Phosphate | cytosol | - | WP_009792181.1 | -
Lysophospholipase L2 (2-acylglycerophosphotidate, n-C14:1) | 2-tetradec-7-enoyl-sn-glycerol 3-phosphate + H2O → Glycerol 3-phosphate + 2 H+ + Tetradecenoate (n-C14:1) | cytosol | 3.1.1.5 | - | -
Glycerol-3-phosphate acyltransferase (C12:0) | Dodecanoyl-ACP (n-C12:0ACP) + Glycerol 3-phosphate → 1-dodecanoyl-sn-glycerol 3-phosphate + Acyl carrier protein | cytosol | 2.3.1.15 | plsX [WP_035403531_1] | -
Glycerol-3-phosphate acyltransferase (C14:0) | Glycerol 3-phosphate + Myristoyl-ACP (n-C14:0ACP) → 1-tetradecanoyl-sn-glycerol 3-phosphate + Acyl carrier protein | cytosol | 2.3.1.15 | plsX [WP_035403531_1] | -
Glycerol-3-phosphate acyltransferase (C16:0) | Glycerol 3-phosphate + Palmitoyl-ACP (n-C16:0ACP) → 1-hexadecanoyl-sn-glycerol 3-phosphate + Acyl carrier protein | cytosol | 2.3.1.15 | plsY [WP_022543262_1] or plsX [WP_035403531_1] | -
Glycerol-3-phosphate acyltransferase (C16:1) | Glycerol 3-phosphate + Cis-hexadec-9-enoyl-[acyl-carrier protein] (n-C16:1) → 1-hexadec-9-enoyl-sn-glycerol 3-phosphate + Acyl carrier protein | cytosol | 2.3.1.15 | plsY [WP_022543262_1] or plsX [WP_035403531_1] | -
Glycerol-3-phosphate acyltransferase (C18:0) | Glycerol 3-phosphate + Octadecanoyl-ACP (n-C18:0ACP) → 1-octadecanoyl-sn-glycerol 3-phosphate + Acyl carrier protein | cytosol | 2.3.1.15 | plsY [WP_022543262_1] or plsX [WP_035403531_1] | -
Glycerol-3-phosphate acyltransferase (C18:1) | Glycerol 3-phosphate + Cis-octadec-11-enoyl-[acyl-carrier protein] (n-C18:1) → 1-octadec-11-enoyl-sn-glycerol 3-phosphate + Acyl carrier protein | cytosol | 2.3.1.15 | plsY [WP_022543262_1] or plsX [WP_035403531_1] | -
Glycerol-3-phosphate dehydrogenase (NAD) | Glycerol 3-phosphate + Nicotinamide adenine dinucleotide ⇌ Dihydroxyacetone phosphate + H+ + Nicotinamide adenine dinucleotide - reduced | cytosol | 1.1.1.94 | WP_009794835.1 | -
Glycerol 3 phosphate dehydrogenase  menaquinone 7 | Glycerol 3-phosphate + Menaquinone 7 → Dihydroxyacetone phosphate + Menaquinol 7 | cytosol | - | WP_009794677.1 | -
2-acyl-glycerophospho-ethanolamine acyltransferase (n-C14:1) | 2-Acyl-sn-glycero-3-phosphoethanolamine (n-C14:1) + ATP + Tetradecenoate (n-C14:1) → AMP + Phosphatidylethanolamine (ditetradec-7-enoyl, n-C14:1) + Diphosphate | cytosol | - | - | -
Lysophospholipase L2 (2-acylglycerophosphotidate, n-C16:1) | 2-hexadec-9-enoyl-sn-glycerol 3-phosphate + H2O → Glycerol 3-phosphate + 2 H+ + Hexadecenoate (n-C16:1) | cytosol | - | - | -
Lysophospholipase L2 (2-acylglycerophosphotidate, n-C18:0) | 2-octadecanoyl-sn-glycerol 3-phosphate + H2O → Glycerol 3-phosphate + 2 H+ + Octadecanoate (n-C18:0) | cytosol | 3.1.1.5 | - | -
Lysophospholipase L2 (2-acylglycerophosphoethanolamine, n-C16:0) | 2-Acyl-sn-glycero-3-phosphoethanolamine (n-C16:0) + H2O → Sn-Glycero-3-phosphoethanolamine + H+ + Hexadecanoate (n-C16:0) | cytosol | 3.1.1.5 | ACZZZ1_RS19925 [WP_009795268_1] | -
Glycerophosphodiester phosphodiesterase (Glycerophosphoethanolamine) | Sn-Glycero-3-phosphoethanolamine + H2O → Ethanolamine + Glycerol 3-phosphate + H+ | cytosol | 3.1.4.46 | WP_009792940.1 or ACZZZ1_RS08110 [WP_009794192_1] or WP_083783139.1 | -
Lysophospholipase L2 (2-acylglycerophosphoethanolamine, n-C16:1) | 2-Acyl-sn-glycero-3-phosphoethanolamine (n-C16:1) + H2O → Sn-Glycero-3-phosphoethanolamine + H+ + Hexadecenoate (n-C16:1) | cytosol | - | - | -
Lysophospholipase L2 (2-acylglycerophosphoethanolamine, n-C18:0) | 2-Acyl-sn-glycero-3-phosphoethanolamine (n-C18:0) + H2O → Sn-Glycero-3-phosphoethanolamine + H+ + Octadecanoate (n-C18:0) | cytosol | 3.1.1.5 | ACZZZ1_RS19925 [WP_009795268_1] | -
Lysophospholipase L2 (2-acylglycerophosphoglycerol, n-C18:1) | 2-Acyl-sn-glycero-3-phosphoglycerol (n-C18:1) + H2O → Glycerophosphoglycerol + H+ + Octadecenoate (n-C18:1) | cytosol | - | - | -
Glycerophosphodiester phosphodiesterase (Glycerophosphoglycerol) | Glycerophosphoglycerol + H2O → Glycerol + Glycerol 3-phosphate + H+ | cytosol | 3.1.4.46 | WP_009792940.1 or ACZZZ1_RS08110 [WP_009794192_1] or WP_083783139.1 | -
Phosphatidylglycerol phosphate phosphatase (periplasm, n-C18:1) | H2O + Phosphatidylglycerophosphate (dioctadec-11-enoyl, n-C18:1) → Phosphatidylglycerol (dioctadec-11-enoyl, n-C18:1) + Phosphate | periplasm | 3.1.3.27 | - | -
Phospholipase A1 (phosphatidylglycerol, n-C18:1) (periplasm) | H2O + Phosphatidylglycerol (dioctadec-11-enoyl, n-C18:1) → 2-Acyl-sn-glycero-3-phosphoglycerol (n-C18:1) + H+ + Octadecenoate (n-C18:1) | periplasm | - | - | -
Phospholipase A1 (phosphatidate, n-C14:1) (periplasm) | H2O + 1,2-ditetradec-7-enoyl-sn-glycerol 3-phosphate → 2-tetradec-7-enoyl-sn-glycerol 3-phosphate + Tetradecenoate (n-C14:1) | periplasm | 3.1.1.32 | - | -
Phospholipase A1 (phosphatidate, n-C16:1) (periplasm) | H2O + 1,2-dihexadec-9-enoyl-sn-glycerol 3-phosphate → 2-hexadec-9-enoyl-sn-glycerol 3-phosphate + Hexadecenoate (n-C16:1) | periplasm | - | - | -
Phospholipase A1 (phosphatidate, n-C18:0) (periplasm) | H2O + 1,2-dioctadecanoyl-sn-glycerol 3-phosphate → 2-octadecanoyl-sn-glycerol 3-phosphate + Octadecanoate (n-C18:0) | periplasm | 3.1.1.32 | - | -
Phospholipase A1 (phosphatidylethanolamine, n-C14:1) (periplasm) | H2O + Phosphatidylethanolamine (ditetradec-7-enoyl, n-C14:1) → 2-Acyl-sn-glycero-3-phosphoethanolamine (n-C14:1) + H+ + Tetradecenoate (n-C14:1) | periplasm | - | - | -
Phospholipase A1 (phosphatidylethanolamine, n-C16:0) (periplasm) | H2O + Phosphatidylethanolamine (dihexadecanoyl, n-C16:0) → 2-Acyl-sn-glycero-3-phosphoethanolamine (n-C16:0) + H+ + Hexadecanoate (n-C16:0) | periplasm | 3.1.1.32 | - | -
Phospholipase A1 (phosphatidylethanolamine, n-C16:1) (periplasm) | H2O + Phosphatidylethanolamine (dihexadec-9enoyl, n-C16:1) → 2-Acyl-sn-glycero-3-phosphoethanolamine (n-C16:1) + H+ + Hexadecenoate (n-C16:1) | periplasm | - | - | -
Phospholipase A1 (phosphatidylethanolamine, n-C18:0) (periplasm) | H2O + Phosphatidylethanolamine (dioctadecanoyl, n-C18:0) → 2-Acyl-sn-glycero-3-phosphoethanolamine (n-C18:0) + H+ + Octadecanoate (n-C18:0) | periplasm | 3.1.1.32 | - | -
Phospholipase A1 (phosphatidylglycerol, n-C12:0) (periplasm) | H2O + Phosphatidylglycerol (didodecanoyl, n-C12:0) → 2-Acyl-sn-glycero-3-phosphoglycerol (n-C12:0) + Dodecanoate (n-C12:0) + H+ | periplasm | - | - | -
Phospholipase A1 (phosphatidylglycerol, n-C18:0) (periplasm) | H2O + Phosphatidylglycerol (dioctadecanoyl, n-C18:0) → 2-Acyl-sn-glycero-3-phosphoglycerol (n-C18:0) + H+ + Octadecanoate (n-C18:0) | periplasm | - | - | -
Phospholipase A2 (phosphatidate, n-C12:0) (periplasm) | H2O + 1,2-didodecanoyl-sn-glycerol 3-phosphate → 1-dodecanoyl-sn-glycerol 3-phosphate + Dodecanoate (n-C12:0) + H+ | periplasm | 3.1.1.4 | - | -
Lysophospholipase L1 (2-acylglycerophosphotidate, n-C12:0) (periplasm) | 1-dodecanoyl-sn-glycerol 3-phosphate + H2O → Dodecanoate (n-C12:0) + Glycerol 3-phosphate + H+ | periplasm | 3.1.1.5 | - | -
Phospholipase A2 (phosphatidate, n-C14:0) (periplasm) | H2O + 1,2-ditetradecanoyl-sn-glycerol 3-phosphate → 1-tetradecanoyl-sn-glycerol 3-phosphate + H+ + Tetradecanoate (n-C14:0) | periplasm | 3.1.1.4 | - | -
Lysophospholipase L1 (2-acylglycerophosphotidate, n-C14:0) (periplasm) | 1-tetradecanoyl-sn-glycerol 3-phosphate + H2O → Glycerol 3-phosphate + H+ + Tetradecanoate (n-C14:0) | periplasm | 3.1.1.5 | - | -
Phospholipase A2 (phosphatidate, n-C16:0) (periplasm) | H2O + 1,2-dihexadecanoyl-sn-glycerol 3-phosphate → 1-hexadecanoyl-sn-glycerol 3-phosphate + H+ + Hexadecanoate (n-C16:0) | periplasm | 3.1.1.4 | - | -
Lysophospholipase L1 (2-acylglycerophosphotidate, n-C16:0) (periplasm) | 1-hexadecanoyl-sn-glycerol 3-phosphate + H2O → Glycerol 3-phosphate + H+ + Hexadecanoate (n-C16:0) | periplasm | 3.1.1.5 | - | -
Phospholipase A2 (phosphatidate, n-C18:1) (periplasm) | H2O + 1,2-dioctadec-11-enoyl-sn-glycerol 3-phosphate → 1-octadec-11-enoyl-sn-glycerol 3-phosphate + H+ + Octadecenoate (n-C18:1) | periplasm | - | - | -
Lysophospholipase L1 (2-acylglycerophosphotidate, n-C18:1) (periplasm) | 1-octadec-11-enoyl-sn-glycerol 3-phosphate + H2O → Glycerol 3-phosphate + H+ + Octadecenoate (n-C18:1) | periplasm | - | - | -
Phospholipase A2 (phosphatidylethanolamine, n-C12:0) (periplasm) | H2O + Phosphatidylethanolamine (didodecanoyl, n-C12:0) → 1-Acyl-sn-glycero-3-phosphoethanolamine (n-C12:0) + Dodecanoate (n-C12:0) + H+ | periplasm | - | - | -
Lysophospholipase L1 (2-acylglycerophosphoethanolamine, n-C12:0) (periplasm) | 1-Acyl-sn-glycero-3-phosphoethanolamine (n-C12:0) + H2O → Dodecanoate (n-C12:0) + Sn-Glycero-3-phosphoethanolamine + H+ | periplasm | - | - | -
Phospholipase A2 (phosphatidylethanolamine, n-C14:0) (periplasm) | H2O + Phosphatidylethanolamine (ditetradecanoyl, n-C14:0) → 1-Acyl-sn-glycero-3-phosphoethanolamine (n-C14:0) + H+ + Tetradecanoate (n-C14:0) | periplasm | - | - | -
Lysophospholipase L1 (2-acylglycerophosphoethanolamine, n-C14:0) (periplasm) | 1-Acyl-sn-glycero-3-phosphoethanolamine (n-C14:0) + H2O → Sn-Glycero-3-phosphoethanolamine + H+ + Tetradecanoate (n-C14:0) | periplasm | - | - | -

Genes: plsX, ACZZZ1_RS16990, plsY, WP_009792181.1, WP_009791341.1, WP_009794835.1, WP_009794677.1, WP_009792940.1, ACZZZ1_RS08110, WP_083783139.1, ACZZZ1_RS19925, pssA

Subsystem: Glycerophospholipid metabolism